One subsystem of Model Exported from COBRA Toolbox (hongzhonglu/yeast_GEM_multi_omics_analysis), a genome-scale metabolic model of Saccharomyces cerevisiae S288C: 30 reactions and 3 genes.

1. octadecanoate (n-C18:0) transport
   stearate (s_1449) <-> stearate (s_1451)  (cytoplasm)
   Genes: PXA2 and PXA1

2. 4-hydroxy-2-oxoglutarate transport
   4-hydroxy-2-oxoglutarate (s_0282) <-> 4-hydroxy-2-oxoglutarate (s_0284)  (cytoplasm)

3. acetylcarnitine transport
   O-acetylcarnitine (s_1237) -> O-acetylcarnitine (s_1235)  (cytoplasm)

4. AKG transporter, peroxisome
   2-oxoglutarate (s_0180) <-> 2-oxoglutarate (s_0184)  (cytoplasm)

5. aspartate-glutamate transporter
   L-aspartate (s_0973) + L-glutamate (s_0995) <-> L-aspartate (s_0976) + L-glutamate (s_0991)  (cytoplasm)

6. carnitine transport
   (R)-carnitine (s_0021) -> (R)-carnitine (s_0024)  (cytoplasm)

7. carnitine-acetylcarnitine carrier
   (R)-carnitine (s_0021) + O-acetylcarnitine (s_1237) -> (R)-carnitine (s_0024) + O-acetylcarnitine (s_1235)  (cytoplasm)

8. CO2 transport
   carbon dioxide (s_0456) <-> carbon dioxide (s_0462)  (cytoplasm)

9. coenzyme A transport
   coenzyme A (s_0534) <-> coenzyme A (s_0529)  (cytoplasm)

10. diphosphate transport
   diphosphate (s_0633) <-> diphosphate (s_0638)  (cytoplasm)

11. fatty acid transport
   palmitate (s_1286) <-> palmitate (s_1291)  (cytoplasm)
   Genes: PXA2 and PXA1

12. fatty acid transport
   palmitoleate (s_1293) <-> palmitoleate (s_1298)  (cytoplasm)
   Genes: FAT1

13. fatty acid transport
   octanoate (s_1248) <-> octanoate (s_1253)  (cytoplasm)

14. glyoxylate transport
   glyoxylate (s_0779) <-> glyoxylate (s_0781)  (cytoplasm)

15. H+ diffusion
   H+ (s_0794) <-> H+ (s_0801)  (cytoplasm)

16. L-erythro-4-hydroxyglutamate transport
   erythro-4-hydroxy-L-glutamic acid (s_0677) <-> erythro-4-hydroxy-L-glutamic acid (s_0679)  (cytoplasm)

17. NMN transport
   NMN (s_1224) <-> NMN (s_1228)  (cytoplasm)

18. O2 transport
   oxygen (s_1275) <-> oxygen (s_1279)  (cytoplasm)

19. oxidized thioredoxin transport
   TRX1 disulphide (s_1620) <-> TRX1 disulphide (s_1623)  (cytoplasm)

20. reduced thioredoxin transport
   TRX1 (s_1616) <-> TRX1 (s_1619)  (cytoplasm)

21. tyrosine transport
   L-tyrosine (s_1051) <-> L-tyrosine (s_1054)  (cytoplasm)

22. water diffusion
   H2O (s_0803) <-> H2O (s_0809)  (cytoplasm)

23. fatty acyl-CoA transport via ABC system (C20:0)
   ATP + H2O + icosanoyl-CoA -> ADP + H+ + phosphate + icosanoyl-CoA  (cytoplasm)
   Genes: PXA2 and PXA1

24. butyrate (n-C4:0) transport, cytoplasm-peroxisome
   butyrate (s_2828) <-> butyrate (s_2882)  (cytoplasm)

25. hexanoate (n-C6:0) transport, cytoplasm-peroxisome
   hexanoate (s_2829) <-> hexanoate (s_2883)  (cytoplasm)

26. 3-(4-hydroxyphenyl)pyruvate transport
   3-(4-hydroxyphenyl)pyruvate (s_0204) + H+ (s_0794) <-> 3-(4-hydroxyphenyl)pyruvate (s_0206) + H+ (s_0801)  (cytoplasm)

27. propionate transport, cytosol
   propionate (s_4251) <-> propionate (s_4250)  (cytoplasm)
   Note: added for FA ester pathways (PR #190)

28. citrate/isocitrate antiport
   citrate (s_0522) + isocitrate (s_0942) <-> citrate (s_0525) + isocitrate (s_0940)  (cytoplasm)

29. citrate/malate antiport
   (S)-malate (s_0066) + citrate (s_0525) <-> (S)-malate (s_0069) + citrate (s_0522)  (cytoplasm)

30. malate/oxaloacetate shuttle
   (S)-malate (s_0069) + oxaloacetate (s_1271) <-> (S)-malate (s_0066) + oxaloacetate (s_1274)  (cytoplasm)

Genes: PXA2, PXA1, FAT1

Subsystem: Transport [c, p]